Sulfur relay system - Pseudonocardia sp. HH130629-09
KEGG pathway pseh04122
Organism: Pseudonocardia sp. HH130629-09 (Prokaryotes > Bacteria > Actinomycetota > Pseudonocardia)
The steps and any description are KEGG's general ones. This genome's genes are matched to them by orthology.
Class: Genetic Information Processing > Folding, sorting and degradation

Interactions and regulation (reference wiring, genes placed by orthology):
- Key: -> activation, -| inhibition, => induced expression, =| repressed expression, --- binding, -+- dissociation, ..> indirect effect, -/- lost interaction, ... state change.
- XF36_19020 [iscS] -> XF36_01890 [TST] group (XF36_01890 [TST], XF36_08585 [TST], XF36_26515 [TST], XF36_22805 [TST])
- XF36_03565 [moaD]/XF36_00205 [moaD] --- XF36_20040 [moeZR]
- XF36_03565 [moaD]/XF36_00205 [moaD] -> XF36_27880 [MOCS2B]
- XF36_19020 [iscS] -> XF36_20040 [moeZR]

Genes:
- XF36_19020: cysteine desulfurase [K04487; EC 2.8.1.7]
- XF36_01890: thiosulfate sulfurtransferase [K01011; EC 2.8.1.1, 2.8.1.2]
- XF36_08585: 3-mercaptopyruvate sulfurtransferase [K01011; EC 2.8.1.1, 2.8.1.2]
- XF36_26515: thiosulfate sulfurtransferase [K01011; EC 2.8.1.1, 2.8.1.2]
- XF36_22805: thiosulfate sulfurtransferase [K01011; EC 2.8.1.1, 2.8.1.2]
- XF36_19015: thiouridylase [K00566; EC 2.8.1.13]
- XF36_27880: molybdenum cofactor biosynthesis protein MoaE [K03635; EC 2.8.1.12]
- XF36_00210: molybdenum cofactor biosynthesis protein MoeA [K03639; EC 4.1.99.22]
- XF36_03565: molybdenum cofactor biosynthesis protein MoaD [K03636]
- XF36_00205: molybdenum cofactor biosynthesis protein MoaD [K03636]
- XF36_20040: molybdopterin biosynthesis-like protein MoeZ [K21147; EC 2.7.7.80, 2.7.7.-, 2.8.1.11, 2.8.1.-]
- XF36_27890: molybdenum cofactor biosynthesis protein MoaC [K03637; EC 4.6.1.17]
- XF36_27820: thiamine biosynthesis protein ThiS [K03154]
- cysM (XF36_03570): cysteine synthase [K21148; EC 2.5.1.113]
- XF36_03560: Mov34/MPN/PAD-1 family protein [K21140; EC 3.13.1.6]
